One subsystem of Path2Models BMID000000140577, a genome-scale metabolic model of Muricauda ruestringensis (strain DSM 13258 / LMG 19739 / B1): 2 reactions and 6 genes.
The model assigns no subsystems; reactions are grouped by the KEGG pathway of their KEGG reaction, so a group may be only a fragment of its pathway. Arrows are two-way because the pipeline did not curate directions.

1. L-tyrosine:2-oxoglutarate aminotransferase, EC 2.6.1.1, 2.6.1.5, 2.6.1.57, 2.6.1.9
   2-oxoglutarate + L-tyrosine zwitterion ⇌ 3-(4-hydroxyphenyl)pyruvate + L-glutamate  (intracellular)
   Genes: Murru_2047 or Murru_2102 or Murru_1822 or Murru_3114

2. Prephenate:NAD+ oxidoreductase(decarboxylating), EC 1.3.1.12, 1.3.1.43, 1.3.1.52
   prephenate + NAD(+) ⇌ NADH(2-) + CO(2) + 3-(4-hydroxyphenyl)pyruvate  (intracellular)
   Genes: Murru_1976 or MetaCyc_GI6V_2002_MONOMER

Subsystem: Novobiocin biosynthesis